AGORA 1.03 Trabulsiella guamensis ATCC 49490: Vitamin B12 metabolism
Organism: Trabulsiella guamensis ATCC 49490
15 reactions and 9 genes.

- ATP + Cobinamide + H+ <-> Adenosyl cobinamide + triphosphate(5-) in the cytosol. Cobinamide adenyltransferase (EC 2.5.1.17), encoded by g.244739.CDS.681.
- Adenosyl cobinamide + ATP -> Adenosyl cobinamide phosphate + ADP + H+ in the cytosol. Adenosyl cobinamide kinase (EC 2.7.1.156), encoded by g.244739.CDS.3950 or g.244739.CDS.1225.
- Adenosyl cobinamide phosphate + GTP + H+ -> Adenosine-GDP-cobinamide + Diphosphate in the cytosol. Adenosyl cobinamide phosphate guanyltransferase (EC 2.7.7.62), encoded by g.244739.CDS.3950.
- Adenosine-GDP-cobinamide + N1-(alpha-D-ribosyl)-5,6-dimethylbenzimidazole -> Adenosylcobalamin + GMP + H+ in the cytosol. Adenosylcobalamin 5-phosphate synthase (EC 2.7.8.26), encoded by g.244739.CDS.4033.
- Adenosyl cobinamide + GTP -> Adenosyl cobinamide phosphate + GDP + H+ in the cytosol. Adenosyl cobinamide kinase (GTP), encoded by g.244739.CDS.3950 or g.244739.CDS.1225.
- cobalt-precorrin 8 <-> Cobyrinate in the cytosol. precorrin-8X methylmutase (EC 5.4.99.60), encoded by g.244739.CDS.3689.
- 2 S-Adenosyl-L-methionine + Coproporphyrinogen III -> 2 CO2 + 2 5-Deoxyadenosine + 2 L-methionine + Protoporphyrinogen IX in the cytosol. Oxygen Independent coproporphyrinogen-III oxidase (EC 1.3.98.3, 1.3.99.22), encoded by g.244739.CDS.4496.
- 3 Fumarate + Protoporphyrinogen IX -> Protoporphyrin + 3 Succinate in the cytosol. protoporphyrinogen oxidase (anaerobic) (EC 1.3.3.4), encoded by g.244739.CDS.3334.
- ATP + Cob(I)yrinate a,c diamide + H+ -> Adenosyl cobyrinate diamide + triphosphate(5-) in the cytosol. cob(I)yrinic acid a,c-diamide adenosyltransferase (EC 2.5.1.17), encoded by g.244739.CDS.681.
- H+ + Precorrin 8 -> Hydrogenobyrinate in the cytosol. precorrin-8X methylmutase (EC 5.4.99.61), encoded by g.244739.CDS.3689.
- N1-(5-Phospho-alpha-D-ribosyl)-5,6-dimethylbenzimidazole + H2O -> phosphate + N1-(alpha-D-ribosyl)-5,6-dimethylbenzimidazole in the cytosol. alpha-ribazole 5-phosphate phosphatase (EC 3.1.3.73), encoded by g.244739.CDS.3621.
- S-Adenosyl-L-methionine + Uroporphyrinogen III <-> S-Adenosyl-L-homocysteine + H+ + Precorrin 1 in the cytosol. S adenosyl L methionine uroporphyrinogen III C methyltransferase, encoded by g.244739.CDS.3608.
- S-Adenosyl-L-methionine + Precorrin 1 <-> S-Adenosyl-L-homocysteine + dihydrosirohydrochlorin in the cytosol. S adenosyl L methionine precorrin 1 C methyltransferase, encoded by g.244739.CDS.3608.
- dihydrosirohydrochlorin + NAD+ -> H+ + NADH + sirohydrochlorin in the cytosol. sirohydrochlorin dehydrogenase (NAD) (EC 1.3.1.76), encoded by unknown gene.
- Fe2+ + sirohydrochlorin -> 3 H+ + Siroheme in the cytosol. sirohydrochlorin ferrochelatase (EC 4.99.1.4), encoded by g.244739.CDS.3608.